# Mismatch repair - Helicobacter pylori HUP-B14
KEGG pathway hcn03430
Organism: Helicobacter pylori HUP-B14 (Prokaryotes > Bacteria > Campylobacterota > Helicobacter)
The steps and any description are KEGG's general ones. This genome's genes are matched to them by orthology.
Class: Genetic Information Processing > Replication and repair

DNA mismatch repair (MMR) is a highly conserved biological pathway that plays a key role in maintaining genomic stability. MMR corrects DNA mismatches generated during DNA replication, thereby preventing mutations from becoming permanent in dividing cells. MMR also suppresses homologous recombination and was recently shown to play a role in DNA damage signaling. Defects in MMR are associated with genome-wide instability, predisposition to certain types of cancer including HNPCC, resistance to certain chemotherapeutic agents, and abnormalities in meiosis and sterility in mammalian systems. The Escherichia coli MMR pathway has been extensively studied and is well characterized. In E. coli, the mismatch-activated MutS-MutL-ATP complex licenses MutH to incise the nearest unmethylated GATC sequence. UvrD and an exonuclease generate a gap. This gap is filled by pol III and DNA ligase. The GATC sites are then methylated by Dam. Several human MMR proteins have been identified based on their homology to E. coli MMR proteins. These include human homologs of MutS and MutL. Although E. coli MutS and MutL proteins are homodimers, human MutS and MutL homologs are heterodimers. The role of hemimethylated dGATC sites as a signal for strand discrimination is not conserved from E. coli to human. Human MMR is presumed to be nick-directed in vivo, and is thought to discriminate daughter and template strands using a strand-specific nick.

## Genes
* HPB14_03565: recombination and DNA strand exchange inhibitor protein [K07456]
* HPB14_04435: Rep helicase [K03657; EC 5.6.2.4]
* HPB14_07110: DNA helicase II (UvrD) [K03657; EC 5.6.2.4]
* xseA (HPB14_01280): exodeoxyribonuclease VII large subunit [K03601; EC 3.1.11.6]
* HPB14_07130: exodeoxyribonuclease VII small subunit [K03602; EC 3.1.11.6]
* HPB14_01670: single-stranded-DNA-specific exonuclease [K07462; EC 3.1.-.-]
* HPB14_05915: single-stranded DNA-binding protein [K03111]
* dnaE (HPB14_07010): DNA polymerase III subunit alpha [K02337; EC 2.7.7.7]
* HPB14_04210: DNA polymerase III subunit beta [K02338; EC 2.7.7.7]
* HPB14_03090: DNA polymerase III subunits gamma and tau [K02343; EC 2.7.7.7]
* HPB14_05930: DNA polymerase III subunit delta [K02340; EC 2.7.7.7]
* HPB14_05840: DNA polymerase III subunit delta' [K02341; EC 2.7.7.7]
* HPB14_07460: DNA polymerase III subunit epsilon [K02342; EC 2.7.7.7]
* ligA (HPB14_03600): NAD-dependent DNA ligase LigA [K01972; EC 6.5.1.2]
* HPB14_02235: type II DNA modification enzyme [K06223; EC 2.1.1.72]
* HPB14_06550: DNA adenine methylase [K06223; EC 2.1.1.72]
